lane121s003962_megahit (franciscozorrilla/soil_auxo): Carbohydrates and related molecules
Organism: an organism or community that the file does not name
10 reactions and 8 genes.
The model file names no subsystems; reactions are grouped by the subsystem or pathway that their identifiers have in BiGG, VMH, KEGG or MetaCyc, so a group may be only a fragment of its pathway.

1. Aldehyde dehydrogenase  propanal  NAD
   H2O + Nicotinamide adenine dinucleotide + Propanal -> 2 H+ + Nicotinamide adenine dinucleotide - reduced + Propionate (n-C3:0)  (cytosol)
   Genes: k141_1317_flag_1_multi_6_0000_len_4415_3

2. Aldehyde dehydrogenase  aminoacetaldehyde  NAD
   Aminoacetaldehyde C2H5NO + H2O + Nicotinamide adenine dinucleotide -> Glycine + 2 H+ + Nicotinamide adenine dinucleotide - reduced  (cytosol)
   Genes: k141_1317_flag_1_multi_6_0000_len_4415_3

3. Aldehyde dehydrogenase  hexanal  NAD, EC 1.2.1.3, 1.2.1.36, 1.2.1.48, 1.2.1.5
   H2O + Hexanal + Nicotinamide adenine dinucleotide -> 2 H+ + Hexanoate (n-C6:0) + Nicotinamide adenine dinucleotide - reduced  (cytosol)
   Genes: k141_1317_flag_1_multi_6_0000_len_4415_3

4. Arabinose reductase, EC 1.1.1.2, 1.1.1.21
   L-Arabinose + H+ + Nicotinamide adenine dinucleotide phosphate - reduced <-> L Arabinitol + Nicotinamide adenine dinucleotide phosphate  (cytosol)
   Genes: k141_361_flag_1_multi_4_9952_len_7380_3

5. Galactarate dehydratase, EC 4.2.1.42
   D Galactarate -> 5 Dehydro 4 deoxy D glucarate + H2O  (cytosol)
   Genes: k141_1228_flag_1_multi_7_0000_len_1677_1

6. 5 dehydro 4 deoxyglucarate aldolase, EC 4.1.2.20
   5 Dehydro 4 deoxy D glucarate -> 2 Hydroxy 3 oxopropanoate + Pyruvate  (cytosol)

7. 2 hydroxy 3 oxopropionate reductase  NAD, EC 1.1.1.60
   (R)-Glycerate + Nicotinamide adenine dinucleotide <-> 2 Hydroxy 3 oxopropanoate + H+ + Nicotinamide adenine dinucleotide - reduced  (cytosol)
   Genes: k141_637_flag_1_multi_4_0000_len_3851_1

8. Inositol catabolic reactions  lumped
   2-Inosose + ATP -> ADP + Dihydroxyacetone phosphate + 2 H+ + Malonate semialdehyde  (cytosol)
   Genes: k141_1165_flag_1_multi_5_0000_len_2986_3 and k141_1323_flag_1_multi_5_9857_len_3993_2

9. B phosphoglucomutase, EC 5.4.2.6
   Beta D glucose 6 phosphate <-> Beta D Glucose 1 phosphate  (cytosol)
   Genes: k141_667_flag_1_multi_6_0000_len_5616_3

10. Tartrate decarboxylase, EC 4.1.1.73
   H+ + L-tartrate -> CO2 + (R)-Glycerate  (cytosol)
   Genes: k141_322_flag_1_multi_4_0000_len_2051_3